De Novo Triacylglycerol Biosynthesis TG(8:0/i-24:0/a-21:0) (SMP0037851, PW038754)

Organism: Homo sapiens
Category: Metabolic

Summary:
A triglyceride (TG, triacylglycerol, TAG, or triacylglyceride) is an ester derived from glycerol and three fatty acids. Triglycerides are the main constituents of body fat in humans and other animals, as well as vegetable fat. They are also present in the blood to enable the bidirectional transference of adipose fat and blood glucose from the liver, and are a major component of human skin oils. (Wikipedia) De novo biosynthesis of triglycerides is also known as the phosphatidic acid pathway, and it is mainly associated with the liver and adipose tissue. All membrane-localized enzymes are coloured dark green in the image. First, dihydroxyacetone phosphate (or glycerone phosphate) from glycolysis is used by the cytosolic enzyme glycerol-3-phosphate dehydrogenase [NAD(+)] to synthesize sn-glycerol 3-phosphate. Second, the mitochondrial outer membrane enzyme glycerol-3-phosphate acyltransferase esterifies an acyl-group to the sn-1 position of sn-glycerol 3-phosphate to form 1-acyl-sn-glycerol 3-phosphate (lysophosphatidic acid or LPA). The next three steps are localized to the endoplasmic reticulum membrane. The enzyme 1-acyl-sn-glycerol-3-phosphate acyltransferase converts LPA into phosphatidic acid (1,2-diacyl-sn-glycerol 3-phosphate) by esterifying an acyl-group to the sn-2 position of the glycerol backbone. Next, magnesium-dependent phosphatidate phosphatase catalyzes the conversion of phosphatidic acid into diacylglycerol. Last, the enzyme diacylglycerol O-acyltransferase synthesizes triacylglycerol from diacylglycerol and a fatty acyl-CoA.

Steps:
1. NADH + Dihydroxyacetone phosphate + Hydrogen Ion => NAD + Glycerol 3-phosphate; enzyme: Glycerol-3-phosphate dehydrogenase [NAD(+)], cytoplasmic (GPD1)
2. Octanoyl-CoA + Glycerol 3-phosphate => Coenzyme A + LPA(8:0/0:0); enzyme: Glycerol-3-phosphate acyltransferase 1, mitochondrial (GPAM)
3. LPA(8:0/0:0) + Isotetracosanoyl-CoA => Coenzyme A + PA(8:0/i-24:0); enzyme: 1-acyl-sn-glycerol-3-phosphate acyltransferase alpha (AGPAT1)
4. Water + PA(8:0/i-24:0) => DG(8:0/i-24:0/0:0) + Phosphate; enzyme: Phosphatidate phosphatase LPIN1 (LPIN1)
5. Anteisoheneicosanoyl-CoA + DG(8:0/i-24:0/0:0) => Coenzyme A + TG(8:0/i-24:0/a-21:0); enzyme: Diacylglycerol O-acyltransferase 1 (DGAT1)

Linked pathways:
Glycolysis via Dihydroxyacetone phosphate

Proteins:
Glycerol-3-phosphate acyltransferase 1, mitochondrial (GPAM, Q9HCL2); Glycerol-3-phosphate dehydrogenase [NAD(+)], cytoplasmic (GPD1, P21695); 1-acyl-sn-glycerol-3-phosphate acyltransferase alpha (AGPAT1, Q99943); Diacylglycerol O-acyltransferase 1 (DGAT1, O75907); Phosphatidate phosphatase LPIN1 (LPIN1, Q14693)

Metabolites:
Anteisoheneicosanoyl-CoA; Coenzyme A; DG(8:0/i-24:0/0:0); Dihydroxyacetone phosphate; Glycerol 3-phosphate; Hydrogen Ion; Isotetracosanoyl-CoA; LPA(8:0/0:0); NAD; NADH; Octanoyl-CoA; PA(8:0/i-24:0); Phosphate; TG(8:0/i-24:0/a-21:0); Water

References:
PMID 18238778, PMID 21873652, PMID 16214399, PMID 8944226, PMID 24549054, PMID 7772607, PMID 14702039, PMID 17974005